# Microbial metabolism in diverse environments - Frigidibacter mobilis (part 2 of 2)
KEGG pathway daa01120
Organism: Frigidibacter mobilis (Prokaryotes > Bacteria > Alphaproteobacteria > Frigidibacter)
The steps and any description are KEGG's general ones. This genome's genes are matched to them by orthology.

[Further reactions]
  Glycolate <=> Glyoxylate. Glycolate + NAD+ <=> Glyoxylate + NADH + H+ (R00717, EC 1.1.1.26). Catalysed by glyoxylate reductase: AKL17_0627.
  Fumarate + Acetoacetate <=> 4-Fumarylacetoacetate. Acetoacetate + Fumarate <=> 4-Fumarylacetoacetate + H2O (R01364, EC 3.7.1.2). Catalysed by fumarylacetoacetase: AKL17_3382.
  (S)-Malate <=> Glyoxylate. (S)-Malate + CoA <=> Acetyl-CoA + H2O + Glyoxylate (R00472, EC 2.3.3.9). Catalysed by malate synthase: AKL17_1983.
  Pyruvate <=> Phosphoenolpyruvate. ATP + Pyruvate <=> ADP + Phosphoenolpyruvate (R00200, EC 2.7.1.40). Catalysed by pyruvate kinase: AKL17_3494, AKL17_3591.
  Phosphonoacetate <=> Acetate. Phosphonoacetate + H2O <=> Acetate + Orthophosphate (R00318, EC 3.11.1.2). Catalysed by phosphonoacetate hydrolase: AKL17_3749.
  Pyruvate <=> Acetyl-CoA. Pyruvate + CoA + NAD+ <=> Acetyl-CoA + CO2 + NADH + H+ (R00209, EC 1.2.1.104). Catalysed by pyruvate dehydrogenase E1 component subunit alpha: AKL17_2656; pyruvate dehydrogenase E1 component subunit beta: AKL17_2657; dihydrolipoyl dehydrogenase: AKL17_2795, AKL17_3626; pyruvate dehydrogenase E2 component (dihydrolipoyllysine-residue acetyltransferase): AKL17_2659.
  Pyruvate + Succinate semialdehyde <=> 2,4-Dihydroxyhept-2-enedioate. Succinate semialdehyde + Pyruvate <=> 2,4-Dihydroxyhept-2-enedioate (R01647, EC 4.1.2.52). Catalysed by 4-hydroxy-2-oxoheptanedioate aldolase: AKL17_3706.
  Succinate semialdehyde <=> Succinate. Succinate semialdehyde + NAD+ + H2O <=> Succinate + NADH + H+ (R00713, EC 1.2.1.16). Catalysed by succinate-semialdehyde dehydrogenase / glutarate-semialdehyde dehydrogenase: AKL17_0660, AKL17_1355, AKL17_3066, AKL17_3136, AKL17_3218, AKL17_3269.
  Succinate semialdehyde <=> Succinate. Succinate semialdehyde + NADP+ + H2O <=> Succinate + NADPH + H+ (R00714, EC 1.2.1.16, 1.2.1.79). Catalysed by succinate-semialdehyde dehydrogenase / glutarate-semialdehyde dehydrogenase: AKL17_0660, AKL17_1355, AKL17_3066, AKL17_3136, AKL17_3218, AKL17_3269.
  (S)-3-Hydroxybutanoyl-CoA <=> Acetoacetyl-CoA. (S)-3-Hydroxybutanoyl-CoA + NADP+ <=> Acetoacetyl-CoA + NADPH + H+ (R01976, EC 1.1.1.157). Catalysed by 3-hydroxybutyryl-CoA dehydrogenase: AKL17_0396.
  L-Glutamate <=> L-Glutamine. 2 L-Glutamate + NADP+ <=> L-Glutamine + 2-Oxoglutarate + NADPH + H+ (R00114, EC 1.4.1.13). Catalysed by glutamate synthase (NADPH) large chain: AKL17_4286; glutamate synthase (NADPH) small chain: AKL17_4289.
  L-Glutamate <=> 2-Oxoglutarate. L-Glutamate + NAD+ + H2O <=> 2-Oxoglutarate + Ammonia + NADH + H+ (R00243, EC 1.4.1.3). Catalysed by glutamate dehydrogenase (NAD(P)+): AKL17_2745.
  2-Oxoglutarate <=> Succinyl-CoA. 2-Oxoglutarate + CoA + NAD+ <=> Succinyl-CoA + CO2 + NADH + H+ (R08549, EC 1.2.1.105). Catalysed by 2-oxoglutarate dehydrogenase E1 component: AKL17_3630; dihydrolipoyl dehydrogenase: AKL17_2795, AKL17_3626; 2-oxoglutarate dehydrogenase E2 component (dihydrolipoamide succinyltransferase): AKL17_3629.
  4-Aminobutanoate <=> Succinate semialdehyde. 4-Aminobutanoate + 2-Oxoglutarate <=> Succinate semialdehyde + L-Glutamate (R01648, EC 2.6.1.19). Catalysed by 4-aminobutyrate aminotransferase: AKL17_2036.
  4-Aminobutanoate <=> Succinate semialdehyde. 4-Aminobutanoate + Pyruvate <=> Succinate semialdehyde + L-Alanine (R10178, EC 2.6.1.96). Catalysed by 4-aminobutyrate---pyruvate transaminase: AKL17_0232, AKL17_1456.
  L-Glutamate <=> L-Glutamyl-tRNA(Glu). tRNA(Glu) + L-Glutamate + ATP <=> L-Glutamyl-tRNA(Glu) + Diphosphate + AMP (R05578, EC 6.1.1.17). Catalysed by glutamyl-tRNA synthetase: AKL17_0261, AKL17_1968.
  5-Aminolevulinate <=> Porphobilinogen. 2 5-Aminolevulinate <=> Porphobilinogen + 2 H2O (R00036, EC 4.2.1.24). Catalysed by porphobilinogen synthase: AKL17_2632.
  Porphobilinogen <=> Hydroxymethylbilane. 4 Porphobilinogen + H2O <=> Hydroxymethylbilane + 4 Ammonia (R00084, EC 2.5.1.61). Catalysed by hydroxymethylbilane synthase: AKL17_4770.
  Hydroxymethylbilane <=> Uroporphyrinogen III. Hydroxymethylbilane <=> Uroporphyrinogen III + H2O (R03165, EC 4.2.1.75). Catalysed by uroporphyrinogen-III synthase: AKL17_4590.
  Uroporphyrinogen III <=> Precorrin 2. 2 S-Adenosyl-L-methionine + Uroporphyrinogen III <=> 2 S-Adenosyl-L-homocysteine + Precorrin 2 (R03194, EC 2.1.1.107). Catalysed by uroporphyrin-III C-methyltransferase: AKL17_0055, AKL17_0755, AKL17_1758.
  3-Phospho-D-glycerate <=> 3-Phosphonooxypyruvate. 3-Phospho-D-glycerate + NAD+ <=> 3-Phosphonooxypyruvate + NADH + H+ (R01513, EC 1.1.1.95). Catalysed by D-3-phosphoglycerate dehydrogenase / 2-oxoglutarate reductase: AKL17_0034, AKL17_0120, AKL17_1645.
  D-Ribose 5-phosphate <=> 5-Phospho-alpha-D-ribose 1-diphosphate. ATP + D-Ribose 5-phosphate <=> AMP + 5-Phospho-alpha-D-ribose 1-diphosphate (R01049, EC 2.7.6.1). Catalysed by ribose-phosphate pyrophosphokinase: AKL17_0938.
  D-Lysine <=> 6-Amino-2-oxohexanoate. D-Lysine + 2-Oxo acid <=> 6-Amino-2-oxohexanoate + D-Amino acid (R02851, EC 2.6.1.21). Catalysed by D-alanine transaminase: AKL17_3595.
  L-Serine <=> O-Acetyl-L-serine. L-Serine + Acetyl-CoA <=> O-Acetyl-L-serine + CoA (R00586, EC 2.3.1.30). Catalysed by serine O-acetyltransferase: AKL17_2661.
  Hydrogen sulfide + O-Acetyl-L-serine <=> Acetate + L-Cysteine. O-Acetyl-L-serine + Hydrogen sulfide <=> L-Cysteine + Acetate (R00897, EC 2.5.1.47). Catalysed by cysteine synthase: AKL17_0092, AKL17_2020.
  L-Serine <=> 5,10-Methylenetetrahydromethanopterin. L-Serine + 5,6,7,8-Tetrahydromethanopterin <=> 5,10-Methylenetetrahydromethanopterin + Glycine + H2O (R09099, EC 2.1.2.1). Catalysed by glycine hydroxymethyltransferase: AKL17_0200, AKL17_3452.
  2-Phospho-D-glycerate <=> 3-Phospho-D-glycerate (R01518, EC 5.4.2.12). Catalysed by 2,3-bisphosphoglycerate-independent phosphoglycerate mutase: AKL17_0132.
  alpha-D-Glucose 6-phosphate <=> beta-D-Fructose 6-phosphate (R02740, EC 5.3.1.9). Catalysed by glucose-6-phosphate isomerase: AKL17_2490.
  Homogentisate <=> 4-Maleylacetoacetate. Homogentisate + Oxygen <=> 4-Maleylacetoacetate (R02519, EC 1.13.11.5). Catalysed by homogentisate 1,2-dioxygenase: AKL17_3383.
  4-Maleylacetoacetate <=> 4-Fumarylacetoacetate (R03181, EC 5.2.1.2). Catalysed by maleylacetoacetate isomerase: AKL17_3381.
  3-Fumarylpyruvate <=> Fumarate + Pyruvate. 3-Fumarylpyruvate + H2O <=> Fumarate + Pyruvate (R01085, EC 3.7.1.20, 3.7.1.5). Catalysed by acylpyruvate hydrolase: AKL17_3832; fumarylpyruvate hydrolase: AKL17_3155.
  Phenol <=> Catechol. Phenol + Oxygen + NADPH + H+ <=> Catechol + NADP+ + H2O (R00815, EC 1.14.13.7). Catalysed by phenol 2-monooxygenase (NADPH): AKL17_0088.
  3,4-Dihydroxybenzoate <=> 3-Carboxy-cis,cis-muconate. 3,4-Dihydroxybenzoate + Oxygen <=> 3-Carboxy-cis,cis-muconate (R01631, EC 1.13.11.3). Catalysed by protocatechuate 3,4-dioxygenase, alpha subunit: AKL17_3713; protocatechuate 3,4-dioxygenase, beta subunit: AKL17_3714.
  Formate <=> CO2. Formate + NAD+ <=> H+ + CO2 + NADH (R00519, EC 1.17.1.9). Catalysed by formate dehydrogenase major subunit: AKL17_0824; formate dehydrogenase iron-sulfur subunit: AKL17_0823; formate dehydrogenase subunit gamma: AKL17_0822.
  2,3-Dihydroxytoluene <=> 2-Hydroxy-6-keto-2,4-heptadienoate. 2,3-Dihydroxytoluene + Oxygen <=> 2-Hydroxy-6-keto-2,4-heptadienoate (R04089, EC 1.13.11.2). Catalysed by catechol 2,3-dioxygenase: AKL17_3820; catechol 2,3-dioxygenase: AKL17_2941.
  6-Hydroxynicotinate <=> 6-Oxo-1,4,5,6-tetrahydronicotinate. 6-Hydroxynicotinate + Reduced ferredoxin <=> 6-Oxo-1,4,5,6-tetrahydronicotinate + Oxidized ferredoxin (R03164, EC 1.3.7.1). Catalysed by 6-hydroxynicotinate reductase: AKL17_2935.
  Formaldehyde <=> S-(Hydroxymethyl)glutathione. Glutathione + Formaldehyde <=> S-(Hydroxymethyl)glutathione (R06982, EC 4.4.1.22). Catalysed by S-(hydroxymethyl)glutathione synthase: AKL17_0665.
  S-(Hydroxymethyl)glutathione <=> S-Formylglutathione. S-(Hydroxymethyl)glutathione + NAD+ <=> S-Formylglutathione + NADH + H+ (R06983, EC 1.1.1.284). Catalysed by S-(hydroxymethyl)glutathione dehydrogenase / alcohol dehydrogenase: AKL17_0666, AKL17_4687.
  S-Formylglutathione <=> Formate. S-Formylglutathione + H2O <=> Formate + Glutathione (R00527, EC 3.1.2.12). Catalysed by S-formylglutathione hydrolase: AKL17_0667, AKL17_4695.
  Methylamine <=> N-Methyl-L-glutamate. Methylamine + L-Glutamate <=> Ammonia + N-Methyl-L-glutamate (R01586, EC 2.1.1.21). Catalysed by methylamine---glutamate N-methyltransferase subunit A: AKL17_0249; methylamine---glutamate N-methyltransferase subunit B: AKL17_0250; methylamine---glutamate N-methyltransferase subunit C: AKL17_0251.
  N-Methyl-L-glutamate <=> Formaldehyde. N-Methyl-L-glutamate + Acceptor + H2O <=> L-Glutamate + Formaldehyde + Reduced acceptor (R00609, EC 1.5.99.5). Catalysed by methylglutamate dehydrogenase subunit A: AKL17_0246, AKL17_3013; methylglutamate dehydrogenase subunit B: AKL17_0245, AKL17_3012; methylglutamate dehydrogenase subunit C: AKL17_0244, AKL17_3011; methylglutamate dehydrogenase subunit D: AKL17_0242, AKL17_3010.
  3-Cresol <=> 2,3-Dihydroxytoluene. 3-Cresol + Oxygen + NADPH + H+ <=> 2,3-Dihydroxytoluene + NADP+ + H2O (R03566, EC 1.14.13.7). Catalysed by phenol 2-monooxygenase (NADPH): AKL17_0088.
  D-Gluconic acid <=> 2-Keto-D-gluconic acid. D-Gluconic acid + FAD <=> 2-Keto-D-gluconic acid + FADH2 (R01741, EC 1.1.99.3). Catalysed by gluconate 2-dehydrogenase alpha chain: AKL17_3162; gluconate 2-dehydrogenase gamma chain: AKL17_3161.
  2-Dehydro-3-deoxy-D-gluconate <=> (4S)-4,6-Dihydroxy-2,5-dioxohexanoate. 2-Dehydro-3-deoxy-D-gluconate + NAD+ <=> (4S)-4,6-Dihydroxy-2,5-dioxohexanoate + NADH + H+ (R01542, EC 1.1.1.127). Catalysed by 2-dehydro-3-deoxy-D-gluconate 5-dehydrogenase: AKL17_3278.
  L-Aspartate 4-semialdehyde <=> (2S,4S)-4-Hydroxy-2,3,4,5-tetrahydrodipicolinate. L-Aspartate 4-semialdehyde + Pyruvate <=> (2S,4S)-4-Hydroxy-2,3,4,5-tetrahydrodipicolinate + H2O (R10147, EC 4.3.3.7). Catalysed by 4-hydroxy-tetrahydrodipicolinate synthase: AKL17_0033, AKL17_0342, AKL17_1990, AKL17_3833, AKL17_3879.
  5-Hydroxyectoine <=> (2S,3S)-2-Acetamido-3-hydroxy-4-aminobutyrate. 5-Hydroxyectoine + H2O <=> (2S,3S)-2-Acetamido-3-hydroxy-4-aminobutyrate (R13638, EC 3.5.4.44). Catalysed by ectoine hydrolase: AKL17_0186.
  (2S,3S)-2-Acetamido-3-hydroxy-4-aminobutyrate <=> 4-Amino-L-allothreonine. (2S,3S)-2-Acetamido-3-hydroxy-4-aminobutyrate + H2O <=> 4-Amino-L-allothreonine + Acetate (R13639, EC 3.5.1.125). Catalysed by N2-acetyl-L-2,4-diaminobutanoate deacetylase: AKL17_0185.
  3-Hydroxypimeloyl-CoA <=> 3-Oxopimeloyl-CoA. 3-Hydroxypimeloyl-CoA + NAD+ <=> 3-Oxopimeloyl-CoA + NADH + H+ (R05305, EC 1.1.1.35). Catalysed by 3-hydroxyacyl-CoA dehydrogenase / enoyl-CoA hydratase / 3-hydroxybutyryl-CoA epimerase: AKL17_3430; 3-hydroxyacyl-CoA dehydrogenase: AKL17_1748, AKL17_3095, AKL17_3817.
  Xanthine <=> Urate. Xanthine + NAD+ + H2O <=> Urate + NADH + H+ (R02103, EC 1.17.1.4). Catalysed by xanthine dehydrogenase YagR molybdenum-binding subunit: AKL17_1322; xanthine dehydrogenase YagS FAD-binding subunit: AKL17_1324; xanthine dehydrogenase large subunit: AKL17_0642; xanthine dehydrogenase YagT iron-sulfur-binding subunit: AKL17_1325.
  5-Hydroxyisourate <=> 5-Hydroxy-2-oxo-4-ureido-2,5-dihydro-1H-imidazole-5-carboxylate. 5-Hydroxyisourate + H2O <=> 5-Hydroxy-2-oxo-4-ureido-2,5-dihydro-1H-imidazole-5-carboxylate (R06601, EC 3.5.2.17). Catalysed by 5-hydroxyisourate hydrolase: AKL17_0569.
  (S)-Allantoin <=> Allantoate. (S)-Allantoin + H2O <=> Allantoate (R02425, EC 3.5.2.5). Catalysed by allantoinase: AKL17_0568.
  Urea <=> HCO3- + Ammonia. Urea + 2 H2O <=> HCO3- + 2 Ammonia (R13420, EC 3.5.1.5). Catalysed by urease subunit alpha: AKL17_2176; urease subunit beta: AKL17_2179; urease subunit gamma: AKL17_2181.
  Ammonia <=> L-Glutamine. ATP + L-Glutamate + Ammonia <=> ADP + Orthophosphate + L-Glutamine (R00253, EC 6.3.1.2). Catalysed by glutamine synthetase: AKL17_0577, AKL17_1460, AKL17_1462, AKL17_2648.
  Allantoate <=> (S)-Ureidoglycine. Allantoate + H2O <=> (S)-Ureidoglycine + Ammonia + CO2 (R02423, EC 3.5.3.9). Catalysed by allantoate deiminase: AKL17_2245.
  (S)-Ureidoglycine <=> (S)-Ureidoglycolate. (S)-Ureidoglycine + H2O <=> (S)-Ureidoglycolate + Ammonia (R05554, EC 3.5.3.26). Catalysed by (S)-ureidoglycine aminohydrolase: AKL17_0567.
  Urate <=> 5-Hydroxyisourate. Urate + NADH + H+ + Oxygen <=> 5-Hydroxyisourate + NAD+ + H2O (R09514, EC 1.14.13.113). Catalysed by FAD-dependent urate hydroxylase: AKL17_0101.
  Acrylic acid <=> Acrylamide. Acrylic acid + Ammonia <=> Acrylamide + H2O (R05551, EC 3.5.1.4). Catalysed by amidase: AKL17_0262, AKL17_3235.
  3'-Phosphoadenylyl sulfate <=> Adenylyl sulfate. 3'-Phosphoadenylyl sulfate + H2O <=> Adenylyl sulfate + Orthophosphate (R00508, EC 3.1.3.7). Catalysed by 3'(2'), 5'-bisphosphate nucleotidase: AKL17_4311.
  O-Succinyl-L-homoserine + Hydrogen sulfide <=> L-Homocysteine + Succinate (R01288, EC 2.5.1.48, 2.5.1.-). Catalysed by cystathionine gamma-synthase: AKL17_0019; O-succinylhomoserine sulfhydrylase: AKL17_2714.
  Hydrogen sulfide <=> Polysulfide. n Hydrogen sulfide + n Quinone <=> Polysulfide + n Hydroquinone (R10152, EC 1.8.5.4). Catalysed by sulfide:quinone oxidoreductase: AKL17_2475, AKL17_3981.
  3-Oxoadipate <=> 3-Oxoadipyl-CoA. Succinyl-CoA + 3-Oxoadipate <=> Succinate + 3-Oxoadipyl-CoA (R02990, EC 2.8.3.6). Catalysed by 3-oxoadipate CoA-transferase, alpha subunit: AKL17_3401; 3-oxoadipate CoA-transferase, beta subunit: AKL17_3400.
  Nitrogen <=> Ammonia. 16 ATP + Nitrogen + 8 Reduced ferredoxin + 8 H+ + 16 H2O <=> 16 Orthophosphate + 16 ADP + 8 Oxidized ferredoxin + 2 Ammonia + Hydrogen (R05185, EC 1.18.6.1). Catalysed by nitrogenase molybdenum-iron protein alpha chain: AKL17_1548; nitrogenase iron protein NifH: AKL17_1547; nitrogenase molybdenum-iron protein beta chain: AKL17_1549.
  Thiosulfate <=> Sulfite. Thiosulfate + Cyanide ion <=> Sulfite + Thiocyanate (R01931, EC 2.8.1.1). Catalysed by thiosulfate/3-mercaptopyruvate sulfurtransferase: AKL17_0339, AKL17_2912.
  Parapyruvate <=> Pyruvate. Parapyruvate <=> 2 Pyruvate (R00008, EC 4.1.3.17). Catalysed by 4-hydroxy-4-methyl-2-oxoglutarate aldolase: AKL17_0040, AKL17_0079, AKL17_0992, AKL17_3705.
  D-Glucose 1-phosphate <=> UDP-glucose. UTP + D-Glucose 1-phosphate <=> Diphosphate + UDP-glucose (R00289, EC 2.7.7.9). Catalysed by UTP--glucose-1-phosphate uridylyltransferase: AKL17_4307.
  UDP-glucose <=> UDP-glucuronate. UDP-glucose + H2O + 2 NAD+ <=> UDP-glucuronate + 2 NADH + 2 H+ (R00286, EC 1.1.1.22). Catalysed by UDPglucose 6-dehydrogenase: AKL17_3326.
  4-Carboxy-4-hydroxy-2-oxoadipate <=> Pyruvate + Oxaloacetate. 4-Carboxy-4-hydroxy-2-oxoadipate <=> Oxaloacetate + Pyruvate (R00350, EC 4.1.3.17). Catalysed by 4-hydroxy-4-methyl-2-oxoglutarate aldolase: AKL17_0040, AKL17_0079, AKL17_0992, AKL17_3705.
  O-Phospho-L-serine <=> L-Serine. O-Phospho-L-serine + H2O <=> L-Serine + Orthophosphate (R00582, EC 3.1.3.3). Catalysed by phosphoserine phosphatase: AKL17_3103.
  Ethanol <=> Acetaldehyde. Ethanol + NAD+ <=> Acetaldehyde + NADH + H+ (R00754, EC 1.1.1.1). Catalysed by S-(hydroxymethyl)glutathione dehydrogenase / alcohol dehydrogenase: AKL17_0666, AKL17_4687; alcohol dehydrogenase, propanol-preferring: AKL17_2514.
  D-Fructose 1-phosphate <=> Glycerone phosphate. D-Fructose 1-phosphate <=> Glycerone phosphate + D-Glyceraldehyde (R02568, EC 4.1.2.13). Catalysed by fructose-bisphosphate aldolase, class II: AKL17_0213; fructose-bisphosphate aldolase, class I: AKL17_2654.
  alpha-D-Glucose <=> beta-D-Glucose (R01602, EC 5.1.3.3). Catalysed by aldose 1-epimerase: AKL17_0231.
  beta-D-Glucose <=> beta-D-Glucose 6-phosphate. ATP + beta-D-Glucose <=> ADP + beta-D-Glucose 6-phosphate (R01600, EC 2.7.1.2). Catalysed by glucokinase: AKL17_1284.
  alpha-D-Glucose <=> alpha-D-Glucose 6-phosphate. ATP + alpha-D-Glucose <=> ADP + alpha-D-Glucose 6-phosphate (R01786, EC 2.7.1.2). Catalysed by glucokinase: AKL17_1284.
  D-Glucose 1-phosphate <=> alpha-D-Glucose 6-phosphate (R00959, EC 5.4.2.2). Catalysed by phosphoglucomutase: AKL17_4620.
  Butanal <=> Butanoyl-CoA. Butanal + CoA + NAD+ <=> Butanoyl-CoA + NADH + H+ (R01172, EC 1.2.1.10, 1.2.1.87). Catalysed by acetaldehyde/propanal dehydrogenase: AKL17_3p0138.
  D-Glucuronate <=> D-Fructuronate (R01482, EC 5.3.1.12). Catalysed by glucuronate isomerase: AKL17_3284.
  Pyridoxamine <=> Pyridoxal. Pyridoxamine + H2O + Oxygen <=> Pyridoxal + Ammonia + Hydrogen peroxide (R01710, EC 1.4.3.5). Catalysed by pyridoxamine 5'-phosphate oxidase: AKL17_1439.
  Pyridoxine <=> Pyridoxal. Pyridoxine + Oxygen <=> Pyridoxal + Hydrogen peroxide (R01711, EC 1.4.3.5). Catalysed by pyridoxamine 5'-phosphate oxidase: AKL17_1439.
  O-Phospho-L-homoserine <=> L-Threonine. O-Phospho-L-homoserine + H2O <=> L-Threonine + Orthophosphate (R01466, EC 4.2.3.1). Catalysed by threonine synthase: AKL17_3514.
  L-Threonine <=> Glycine. L-Threonine <=> Glycine + Acetaldehyde (R00751, EC 4.1.2.48). Catalysed by threonine aldolase: AKL17_0940.
  L-Homoserine <=> L-Aspartate 4-semialdehyde. L-Homoserine + NAD+ <=> L-Aspartate 4-semialdehyde + NADH + H+ (R01773, EC 1.1.1.3). Catalysed by homoserine dehydrogenase: AKL17_2752.
  L-Homoserine <=> L-Aspartate 4-semialdehyde. L-Homoserine + NADP+ <=> L-Aspartate 4-semialdehyde + NADPH + H+ (R01775, EC 1.1.1.3). Catalysed by homoserine dehydrogenase: AKL17_2752.
  L-Homoserine <=> O-Succinyl-L-homoserine. Succinyl-CoA + L-Homoserine <=> CoA + O-Succinyl-L-homoserine (R01777, EC 2.3.1.46). Catalysed by homoserine O-acetyltransferase/O-succinyltransferase: AKL17_1059; homoserine O-succinyltransferase/O-acetyltransferase: AKL17_2458.
  Testosterone <=> Androstenedione. Testosterone + NAD+ <=> Androstenedione + NADH + H+ (R01836, EC 1.1.1.51). Catalysed by 3(or 17)beta-hydroxysteroid dehydrogenase: AKL17_3498.
  Testosterone <=> Androstenedione. Testosterone + NADP+ <=> Androstenedione + NADPH + H+ (R01838, EC 1.1.1.51). Catalysed by 3(or 17)beta-hydroxysteroid dehydrogenase: AKL17_3498.
  L-Rhamnose <=> L-Rhamnulose (R02437, EC 5.3.1.14). Catalysed by L-rhamnose isomerase: AKL17_3779.
  (S)-Lactate <=> Pyruvate. (S)-Lactate + NAD+ <=> Pyruvate + NADH + H+ (R00703, EC 1.1.1.27). Catalysed by L-lactate dehydrogenase: AKL17_1196.
  2,4-Diketo-3-deoxy-L-fuconate <=> (S)-Lactate. 2,4-Diketo-3-deoxy-L-fuconate + H2O <=> (S)-Lactate + Pyruvate (R10691, EC 3.7.1.26). Catalysed by 2,4-didehydro-3-deoxy-L-rhamnonate hydrolase: AKL17_4684.
  D-Mannonate <=> D-Fructuronate. D-Mannonate + NAD+ <=> D-Fructuronate + NADH + H+ (R02454, EC 1.1.1.57). Catalysed by fructuronate reductase: AKL17_3277.
  (4R,7R)-4-Isopropenyl-7-methyl-2-oxo-oxepanone <=> (3R)-6-Hydroxy-3-isopropenyl-heptanoate. (4R,7R)-4-Isopropenyl-7-methyl-2-oxo-oxepanone + H2O <=> (3R)-6-Hydroxy-3-isopropenyl-heptanoate (R06390, EC 3.1.1.83). Catalysed by epsilon-lactone hydrolase: AKL17_0614.
  epsilon-Caprolactone <=> 6-Hydroxyhexanoic acid. epsilon-Caprolactone + H2O <=> 6-Hydroxyhexanoic acid (R03751, EC 3.1.1.83). Catalysed by epsilon-lactone hydrolase: AKL17_0614.
  4-Hydroxyphenylacetate <=> 3,4-Dihydroxyphenylacetate. 4-Hydroxyphenylacetate + Oxygen + NADH + H+ <=> 3,4-Dihydroxyphenylacetate + NAD+ + H2O (R02698, EC 1.14.14.9). Catalysed by 4-hydroxyphenylacetate 3-monooxygenase: AKL17_0233, AKL17_3242, AKL17_3250.
  N-Succinyl-LL-2,6-diaminoheptanedioate <=> LL-2,6-Diaminoheptanedioate. N-Succinyl-LL-2,6-diaminoheptanedioate + H2O <=> Succinate + LL-2,6-Diaminoheptanedioate (R02734, EC 3.5.1.18). Catalysed by succinyl-diaminopimelate desuccinylase: AKL17_3623, AKL17_4146.
  LL-2,6-Diaminoheptanedioate <=> meso-2,6-Diaminoheptanedioate (R02735, EC 5.1.1.7). Catalysed by diaminopimelate epimerase: AKL17_4243.
  meso-2,6-Diaminoheptanedioate <=> L-Lysine. meso-2,6-Diaminoheptanedioate <=> L-Lysine + CO2 (R00451, EC 4.1.1.20). Catalysed by diaminopimelate decarboxylase: AKL17_0168.
  2-Carboxy-2,5-dihydro-5-oxofuran-2-acetate <=> 3-Carboxy-cis,cis-muconate (R03307, EC 5.5.1.2). Catalysed by 3-carboxy-cis,cis-muconate cycloisomerase: AKL17_3711.
  2-Carboxy-2,5-dihydro-5-oxofuran-2-acetate <=> 2-Oxo-2,3-dihydrofuran-5-acetate. 2-Carboxy-2,5-dihydro-5-oxofuran-2-acetate <=> 2-Oxo-2,3-dihydrofuran-5-acetate + CO2 (R03470, EC 4.1.1.44). Catalysed by 4-carboxymuconolactone decarboxylase: AKL17_2227, AKL17_3715, AKL17_3815.
  3-Hydroxy-3-(4-methylpent-3-en-1-yl)glutaryl-CoA <=> 7-Methyl-3-oxo-6-octenoyl-CoA. 3-Hydroxy-3-(4-methylpent-3-en-1-yl)glutaryl-CoA <=> 7-Methyl-3-oxo-6-octenoyl-CoA + Acetate (R08090, EC 4.1.3.4). Catalysed by hydroxymethylglutaryl-CoA lyase: AKL17_2328, AKL17_4337.
  (2E)-5-Methylhexa-2,4-dienoyl-CoA <=> 3-Hydroxy-5-methylhex-4-enoyl-CoA. (2E)-5-Methylhexa-2,4-dienoyl-CoA + H2O <=> 3-Hydroxy-5-methylhex-4-enoyl-CoA (R08093, EC 4.2.1.17). Catalysed by 3-hydroxyacyl-CoA dehydrogenase / enoyl-CoA hydratase / 3-hydroxybutyryl-CoA epimerase: AKL17_3430.
  3-Hydroxy-5-methylhex-4-enoyl-CoA <=> 5-Methyl-3-oxo-4-hexenoyl-CoA. 3-Hydroxy-5-methylhex-4-enoyl-CoA + NAD+ <=> 5-Methyl-3-oxo-4-hexenoyl-CoA + NADH + H+ (R08094, EC 1.1.1.35). Catalysed by 3-hydroxyacyl-CoA dehydrogenase / enoyl-CoA hydratase / 3-hydroxybutyryl-CoA epimerase: AKL17_3430.
  O-Phospho-L-serine <=> 3-Phosphonooxypyruvate. O-Phospho-L-serine + 2-Oxoglutarate <=> 3-Phosphonooxypyruvate + L-Glutamate (R04173, EC 2.6.1.52). Catalysed by phosphoserine aminotransferase: AKL17_0119.
  2,3,4,5-Tetrahydrodipicolinate <=> (2S,4S)-4-Hydroxy-2,3,4,5-tetrahydrodipicolinate. 2,3,4,5-Tetrahydrodipicolinate + NAD+ + H2O <=> (2S,4S)-4-Hydroxy-2,3,4,5-tetrahydrodipicolinate + NADH + H+ (R04198, EC 1.17.1.8). Catalysed by 4-hydroxy-tetrahydrodipicolinate reductase: AKL17_4194.
  2,3,4,5-Tetrahydrodipicolinate <=> (2S,4S)-4-Hydroxy-2,3,4,5-tetrahydrodipicolinate. 2,3,4,5-Tetrahydrodipicolinate + NADP+ + H2O <=> (2S,4S)-4-Hydroxy-2,3,4,5-tetrahydrodipicolinate + NADPH + H+ (R04199, EC 1.17.1.8). Catalysed by 4-hydroxy-tetrahydrodipicolinate reductase: AKL17_4194.
  Protoanemonin <=> cis-Acetylacrylate. Protoanemonin + H2O <=> cis-Acetylacrylate (R05510, EC 3.1.1.45). Catalysed by carboxymethylenebutenolidase: AKL17_3824.
  2,3,4,5-Tetrahydrodipicolinate <=> N-Succinyl-2-L-amino-6-oxoheptanedioate. Succinyl-CoA + 2,3,4,5-Tetrahydrodipicolinate + H2O <=> CoA + N-Succinyl-2-L-amino-6-oxoheptanedioate (R04365, EC 2.3.1.117). Catalysed by 2,3,4,5-tetrahydropyridine-2,6-dicarboxylate N-succinyltransferase: AKL17_4152.
  N-Succinyl-LL-2,6-diaminoheptanedioate <=> N-Succinyl-2-L-amino-6-oxoheptanedioate. N-Succinyl-LL-2,6-diaminoheptanedioate + 2-Oxoglutarate <=> N-Succinyl-2-L-amino-6-oxoheptanedioate + L-Glutamate (R04475, EC 2.6.1.17). Catalysed by acetylornithine/N-succinyldiaminopimelate aminotransferase: AKL17_1188.
  (1E,3E)-4-Hydroxybuta-1,3-diene-1,2,4-tricarboxylate <=> (1E)-4-Oxobut-1-ene-1,2,4-tricarboxylate. (1E)-4-Oxobut-1-ene-1,2,4-tricarboxylate <=> (1E,3E)-4-Hydroxybuta-1,3-diene-1,2,4-tricarboxylate (R07839, EC 5.3.2.8). Catalysed by 4-oxalomesaconate tautomerase: AKL17_0078.
  cis-4-Carboxymethylenebut-2-en-4-olide <=> 2-Maleylacetate. cis-4-Carboxymethylenebut-2-en-4-olide + H2O <=> 2-Maleylacetate (R03893, EC 3.1.1.45). Catalysed by carboxymethylenebutenolidase: AKL17_3824.
  3-Sulfocatechol <=> 2-Hydroxymuconate. 3-Sulfocatechol + Oxygen + H2O <=> 2-Hydroxymuconate + Sulfite (R07795, EC 1.13.11.2). Catalysed by catechol 2,3-dioxygenase: AKL17_3820; catechol 2,3-dioxygenase: AKL17_2941.
  Chloroacetaldehyde <=> Chloroacetic acid. Chloroacetaldehyde + NAD+ + H2O <=> Chloroacetic acid + NADH + H+ (R05286, EC 1.2.1.3). Catalysed by aldehyde dehydrogenase (NAD+): AKL17_0827, AKL17_1124, AKL17_3216, AKL17_3300, AKL17_3304, AKL17_4360, AKL17_4669.
  Chloroacetic acid <=> Glycolate. Chloroacetic acid + H2O <=> Glycolate + Hydrochloric acid (R05287, EC 3.8.1.2). Catalysed by 2-haloacid dehalogenase: AKL17_0870, AKL17_2163, AKL17_3220, AKL17_4697.
  trans-3-Chloro-2-propene-1-ol <=> trans-3-Chloroallyl aldehyde. trans-3-Chloro-2-propene-1-ol + NAD+ <=> trans-3-Chloroallyl aldehyde + NADH + H+ (R05233, EC 1.1.1.1). Catalysed by S-(hydroxymethyl)glutathione dehydrogenase / alcohol dehydrogenase: AKL17_0666, AKL17_4687; alcohol dehydrogenase, propanol-preferring: AKL17_2514.
  trans-3-Chloroallyl aldehyde <=> trans-3-Chloroacrylic acid. trans-3-Chloroallyl aldehyde + H2O <=> trans-3-Chloroacrylic acid + 2 H+ (R05237, EC 1.2.1.3). Catalysed by aldehyde dehydrogenase (NAD+): AKL17_0827, AKL17_1124, AKL17_3216, AKL17_3300, AKL17_3304, AKL17_4360, AKL17_4669.
  cis-3-Chloro-2-propene-1-ol <=> cis-3-Chloroallyl aldehyde. cis-3-Chloro-2-propene-1-ol + NAD+ <=> cis-3-Chloroallyl aldehyde + NADH + H+ (R05234, EC 1.1.1.1). Catalysed by S-(hydroxymethyl)glutathione dehydrogenase / alcohol dehydrogenase: AKL17_0666, AKL17_4687; alcohol dehydrogenase, propanol-preferring: AKL17_2514.
  cis-3-Chloroallyl aldehyde <=> cis-3-Chloroacrylic acid. cis-3-Chloroallyl aldehyde + H2O <=> cis-3-Chloroacrylic acid + 2 H+ (R05238, EC 1.2.1.3). Catalysed by aldehyde dehydrogenase (NAD+): AKL17_0827, AKL17_1124, AKL17_3216, AKL17_3300, AKL17_3304, AKL17_4360, AKL17_4669.
  3-Vinylcatechol <=> 2-Hydroxy-6-oxoocta-2,4,7-trienoate. 3-Vinylcatechol + Oxygen <=> 2-Hydroxy-6-oxoocta-2,4,7-trienoate (R05404, EC 1.13.11.2). Catalysed by catechol 2,3-dioxygenase: AKL17_3820; catechol 2,3-dioxygenase: AKL17_2941.
  3-(3-Hydroxyphenyl)propanoic acid <=> 3-(2,3-Dihydroxyphenyl)propanoate. 3-(3-Hydroxyphenyl)propanoic acid + Oxygen + NADH + H+ <=> 3-(2,3-Dihydroxyphenyl)propanoate + H2O + NAD+ (R06786, EC 1.14.13.127). Catalysed by 3-(3-hydroxy-phenyl)propionate hydroxylase: AKL17_3374.
  4-Chlorocatechol <=> 5-Chloro-2-hydroxymuconic semialdehyde. 4-Chlorocatechol + Oxygen <=> 5-Chloro-2-hydroxymuconic semialdehyde (R05406, EC 1.13.11.2). Catalysed by catechol 2,3-dioxygenase: AKL17_3820; catechol 2,3-dioxygenase: AKL17_2941.
  cis-2-Chloro-4-carboxymethylenebut-2-en-1,4-olide <=> 2-Chloromaleylacetate. cis-2-Chloro-4-carboxymethylenebut-2-en-1,4-olide + H2O <=> 2-Chloromaleylacetate (R05511, EC 3.1.1.45). Catalysed by carboxymethylenebutenolidase: AKL17_3824.
  trans-4-Carboxymethylenebut-2-en-4-olide <=> 2-Maleylacetate. trans-4-Carboxymethylenebut-2-en-4-olide + H2O <=> 2-Maleylacetate (R06838, EC 3.1.1.45). Catalysed by carboxymethylenebutenolidase: AKL17_3824.
  Urea-1-carboxylate <=> CO2. Urea-1-carboxylate + H2O <=> 2 CO2 + 2 Ammonia (R00005, EC 3.5.1.54). Catalysed by allophanate hydrolase: AKL17_1521.
  Biuret <=> Urea-1-carboxylate. Biuret + H2O <=> Urea-1-carboxylate + Ammonia (R05563, EC 3.5.1.84). Catalysed by biuret amidohydrolase: AKL17_1523, AKL17_1525.
  D-Mannonate <=> 2-Dehydro-3-deoxy-D-gluconate. D-Mannonate <=> 2-Dehydro-3-deoxy-D-gluconate + H2O (R05606, EC 4.2.1.8). Catalysed by mannonate dehydratase: AKL17_3273.
  Trimethylamine N-oxide <=> Trimethylamine. Trimethylamine + NADPH + H+ + Oxygen <=> Trimethylamine N-oxide + NADP+ + H2O (R05623, EC 1.14.13.148). Catalysed by trimethylamine monooxygenase: AKL17_0587.
  (4S,7R)-4-Isopropenyl-7-methyl-2-oxo-oxepanone <=> (3S)-6-Hydroxy-3-isopropenyl-heptanoate. (4S,7R)-4-Isopropenyl-7-methyl-2-oxo-oxepanone + H2O <=> (3S)-6-Hydroxy-3-isopropenyl-heptanoate (R06392, EC 3.1.1.83). Catalysed by epsilon-lactone hydrolase: AKL17_0614.
  2,5-Dichloro-carboxymethylenebut-2-en-4-olide <=> 2,5-Dichloro-4-oxohex-2-enedioate. 2,5-Dichloro-carboxymethylenebut-2-en-4-olide + H2O <=> 2,5-Dichloro-4-oxohex-2-enedioate (R06835, EC 3.1.1.45). Catalysed by carboxymethylenebutenolidase: AKL17_3824.
  1-Hydroxymethylnaphthalene <=> 1-Naphthaldehyde. 1-Hydroxymethylnaphthalene + NAD+ <=> 1-Naphthaldehyde + NADH + H+ (R06917, EC 1.1.1.1). Catalysed by S-(hydroxymethyl)glutathione dehydrogenase / alcohol dehydrogenase: AKL17_0666, AKL17_4687; alcohol dehydrogenase, propanol-preferring: AKL17_2514.
  (2-Naphthyl)methanol <=> 2-Naphthaldehyde. (2-Naphthyl)methanol + NAD+ <=> 2-Naphthaldehyde + NADH + H+ (R06927, EC 1.1.1.1). Catalysed by S-(hydroxymethyl)glutathione dehydrogenase / alcohol dehydrogenase: AKL17_0666, AKL17_4687; alcohol dehydrogenase, propanol-preferring: AKL17_2514.
  2-Phenylacetamide <=> Phenylacetic acid. 2-Phenylacetamide + H2O <=> Phenylacetic acid + Ammonia (R02540, EC 3.5.1.4). Catalysed by amidase: AKL17_0262, AKL17_3235.
  Phenylacetonitrile <=> Phenylacetic acid. Phenylacetonitrile + 2 H2O <=> Phenylacetic acid + Ammonia (R07855, EC 3.5.5.1). Catalysed by nitrilase: AKL17_1147.
  Benzonitrile <=> Benzoate. Benzonitrile + 2 H2O <=> Benzoate + Ammonia (R05591, EC 3.5.5.1). Catalysed by nitrilase: AKL17_1147.
  Benzamide <=> Benzoate. Benzamide + H2O <=> Benzoate + Ammonia (R05590, EC 3.5.1.4). Catalysed by amidase: AKL17_0262, AKL17_3235.
  Trinitrotoluene <=> 4-Hydroxylamino-2,6-dinitrotoluene. Trinitrotoluene + 2 NADPH + 2 H+ <=> 4-Hydroxylamino-2,6-dinitrotoluene + 2 NADP+ + H2O (R08014, EC 1.-.-.-). Catalysed by N-ethylmaleimide reductase: AKL17_1773.
  2,4-Diamino-6-nitrotoluene <=> 2,4-Diamino-6-hydroxylaminotoluene (R08034, EC 1.12.99.6). Catalysed by hydrogenase large subunit: AKL17_1475; hydrogenase small subunit: AKL17_1476; uptake hydrogenase small subunit: AKL17_1480; uptake hydrogenase large subunit: AKL17_1479.
  Trinitrotoluene <=> 4-Hydroxylamino-2,6-dinitrotoluene. Trinitrotoluene + 2 NADH + 2 H+ <=> 4-Hydroxylamino-2,6-dinitrotoluene + 2 NAD+ + H2O (R08017, EC 1.-.-.-). Catalysed by N-ethylmaleimide reductase: AKL17_1773.
  Trinitrotoluene <=> 2-Hydroxylamino-4,6-dinitrotoluene. Trinitrotoluene + 2 NADH + 2 H+ <=> 2-Hydroxylamino-4,6-dinitrotoluene + 2 NAD+ + H2O (R08042, EC 1.-.-.-). Catalysed by N-ethylmaleimide reductase: AKL17_1773.
  5-Fluoromuconolactone <=> 2-Maleylacetate. 5-Fluoromuconolactone + H2O <=> 2-Maleylacetate + Hydrofluoric acid (R08120, EC 3.1.1.45). Catalysed by carboxymethylenebutenolidase: AKL17_3824.
  4-Fluoromuconolactone <=> 2-Maleylacetate. 4-Fluoromuconolactone + H2O <=> 2-Maleylacetate + Hydrofluoric acid (R08121, EC 3.1.1.45). Catalysed by carboxymethylenebutenolidase: AKL17_3824.
  2,3,5-Trichlorodienelactone <=> 2,3,5-Trichloromaleylacetate. 2,3,5-Trichlorodienelactone + H2O <=> 2,3,5-Trichloromaleylacetate (R09136, EC 3.1.1.45). Catalysed by carboxymethylenebutenolidase: AKL17_3824.
  3-Chloro-2-methyldienelactone <=> 3-Chloro-2-methylmaleylacetate. 3-Chloro-2-methyldienelactone + H2O <=> 3-Chloro-2-methylmaleylacetate (R09220, EC 3.1.1.45). Catalysed by carboxymethylenebutenolidase: AKL17_3824.
  2-Chloro-5-methyl-cis-dienelactone <=> 2-Chloro-5-methylmaleylacetate. 2-Chloro-5-methyl-cis-dienelactone + H2O <=> 2-Chloro-5-methylmaleylacetate (R09222, EC 3.1.1.45). Catalysed by carboxymethylenebutenolidase: AKL17_3824.
  Ethanol <=> Acetaldehyde. Ethanol + Ubiquinone <=> Acetaldehyde + Ubiquinol (R09479, EC 1.1.5.5). Catalysed by alcohol dehydrogenase (quinone), cytochrome c subunit: AKL17_3163, AKL17_3963.
  D-erythro-3-Hydroxyaspartate <=> Glyoxylate + Glycine. D-erythro-3-Hydroxyaspartate <=> Glycine + Glyoxylate (R09718, EC 4.1.3.41). Catalysed by 3-hydroxy-D-aspartate aldolase: AKL17_0565.
  Epiandrosterone <=> 5alpha-Androstane-3,17-dione. Epiandrosterone + NAD+ <=> 5alpha-Androstane-3,17-dione + NADH + H+ (R09956, EC 1.1.1.51). Catalysed by 3(or 17)beta-hydroxysteroid dehydrogenase: AKL17_3498.
  Dehydroepiandrosterone <=> 5-Androstene-3,17-dione. Dehydroepiandrosterone + NAD+ <=> 5-Androstene-3,17-dione + NADH + H+ (R09957, EC 1.1.1.51). Catalysed by 3(or 17)beta-hydroxysteroid dehydrogenase: AKL17_3498.

[Other genes on the map]
  AKL17_3279: 5-keto-4-deoxyuronate isomerase [K01815; EC 5.3.1.17]
  AKL17_2730: ferredoxin [K04755]
  AKL17_3788: pectin degradation protein [K26933; EC 4.2.99.25]

[Modules complete in this genome]
  Pentose phosphate pathway, non-oxidative phase, fructose-6P => ribose-5P (M00007)
  Entner-Doudoroff pathway, glucose-6P => glyceraldehyde-3P + pyruvate (M00008)
  Ethylmalonyl pathway (M00373)
  Assimilatory nitrate reduction, nitrate => ammonia (M00531)
  Sulfur oxidation, SOX system, thiosulfate => sulfate (M00595)
  Reductive pentose phosphate cycle (Calvin cycle) (M00165)
  CAM (Crassulacean acid metabolism), light (M00169)
  Nitrogen fixation, nitrogen => ammonia (M00175)
  Ectoine degradation, ectoine => aspartate (M00919)
